BiGGr 2067421_3: Reactions with no subsystem (part 3 of 5)
Organism: Escherichia coli O25:H4 (genome 2067421.3)
579 reactions and 255 genes.

227. Ribonucleoside-triphosphate reductase (CTP) (flavodoxin) (__Ecoli_panGEMs__RNTR3c2)
   CTP(4-) + 2 Flavodoxin reduced + 2 hydron → dCTP(4-) + 2 Flavodoxin semi oxidized + H2O  (cytosol)
   Genes: (MGNJPJKJ_04613 and MGNJPJKJ_03375 and MGNJPJKJ_04248 and MGNJPJKJ_04249) or (MGNJPJKJ_04613 and MGNJPJKJ_00926 and MGNJPJKJ_04248 and MGNJPJKJ_04249) or (MGNJPJKJ_00926 and MGNJPJKJ_04248) or (MGNJPJKJ_03375 and MGNJPJKJ_04248)

228. Ribonucleoside-triphosphate reductase (UTP) (flavodoxin) (__Ecoli_panGEMs__RNTR4c2)
   2 Flavodoxin reduced + 2 hydron + UTP(4-) → dUTP(4-) + 2 Flavodoxin semi oxidized + H2O  (cytosol)
   Genes: (MGNJPJKJ_04613 and MGNJPJKJ_03375 and MGNJPJKJ_04248 and MGNJPJKJ_04249) or (MGNJPJKJ_04613 and MGNJPJKJ_00926 and MGNJPJKJ_04248 and MGNJPJKJ_04249) or (MGNJPJKJ_03375 and MGNJPJKJ_04248) or (MGNJPJKJ_00926 and MGNJPJKJ_04248)

229. 3-Oxo-glutaryl-[ACP] methyl ester synthase (__Ecoli_panGEMs__OGMEACPS)
   hydron + Malonyl-[acyl-carrier protein] + malonyl-CoA methyl ester(4-) → CO2 + coenzyme A(4-) + 3-Oxo-glutaryl-[acyl-carrier protein] methyl ester  (cytosol)
   Genes: MGNJPJKJ_02848

230. 3-Oxo-glutaryl-[ACP] methyl ester reductase (__Ecoli_panGEMs__OGMEACPR)
   hydron + NADPH(4-) + 3-Oxo-glutaryl-[acyl-carrier protein] methyl ester → 3-Hydroxyglutaryl-[acyl-carrier protein] methyl ester + NADP(3-)  (cytosol)
   Genes: MGNJPJKJ_02846

231. 3-Oxo-glutaryl-[ACP] methyl ester dehydratase (__Ecoli_panGEMs__OGMEACPD)
   3-Hydroxyglutaryl-[acyl-carrier protein] methyl ester → Enoylglutaryl-[acyl-carrier protein] methyl ester + H2O  (cytosol)
   Genes: MGNJPJKJ_03863

232. Enoylglutaryl-[ACP] methyl ester reductase (__Ecoli_panGEMs__EGMEACPR)
   Enoylglutaryl-[acyl-carrier protein] methyl ester + hydron + NADPH(4-) → Glutaryl-[acyl-carrier protein] methyl ester + NADP(3-)  (cytosol)
   Genes: MGNJPJKJ_02498

233. 3-Oxo-pimeloyl-[ACP] methyl ester synthase (__Ecoli_panGEMs__OPMEACPS)
   Glutaryl-[acyl-carrier protein] methyl ester + hydron + Malonyl-[acyl-carrier protein] → Acyl carrier protein + CO2 + 3-Oxo-pimeloyl-[acyl-carrier protein] methyl ester  (cytosol)
   Genes: MGNJPJKJ_01488

234. 3-Oxo-pimeloyl-[ACP] methyl ester reductase (__Ecoli_panGEMs__OPMEACPR)
   hydron + NADPH(4-) + 3-Oxo-pimeloyl-[acyl-carrier protein] methyl ester → 3-Hydroxypimeloyl-[acyl-carrier protein] methyl ester + NADP(3-)  (cytosol)
   Genes: MGNJPJKJ_02846

235. 3-Oxo-pimeloyl-[ACP] methyl ester dehydratase (__Ecoli_panGEMs__OPMEACPD)
   3-Hydroxypimeloyl-[acyl-carrier protein] methyl ester → Enoylpimeloyl-[acyl-carrier protein] methyl ester + H2O  (cytosol)
   Genes: MGNJPJKJ_03863

236. Enoylpimeloyl-[ACP] methyl ester reductase (__Ecoli_panGEMs__EPMEACPR)
   Enoylpimeloyl-[acyl-carrier protein] methyl ester + hydron + NADPH(4-) → NADP(3-) + Pimeloyl-[acyl-carrier protein] methyl ester  (cytosol)
   Genes: MGNJPJKJ_02498

237. Pimeloyl-[ACP] methyl ester esterase (__Ecoli_panGEMs__PMEACPE)
   H2O + Pimeloyl-[acyl-carrier protein] methyl ester → methanol + Pimeloyl-[acyl-carrier protein]  (cytosol)
   Genes: MGNJPJKJ_00310

238. 8-amino-7-oxononanoate synthase (__Ecoli_panGEMs__AOXSr2)
   L-alanine + Pimeloyl-[acyl-carrier protein] → (8S)-8-amino-7-oxononanoic acid zwitterion + Acyl carrier protein + CO2  (cytosol)
   Genes: MGNJPJKJ_03286

239. 3-hydroxy-2,4-pentadione 5-phosphate thiolase (__Ecoli_panGEMs__PAI2T)
   coenzyme A(4-) + 3-hydroxy-5-phosphonooxypentane-2,4-dione → acetyl-CoA(4-) + glycerone phosphate(2-)  (cytosol)
   Genes: GAP

240. DTDP-4-amino-4,6-dideoxy-D-glucose acetyltransferase (__Ecoli_panGEMs__TDPADGAT)
   acetyl-CoA(4-) + DTDP-4-amino-4,6-dideoxy-D-galactose → coenzyme A(4-) + DTDP-4-acetamido-4,6-dideoxy-D-galactose + hydron  (cytosol)
   Genes: MGNJPJKJ_04769

241. DTDP-N-4-acetamido-4,6-dideoxy-D-galactose transferase (__Ecoli_panGEMs__AADDGT)
   DTDP-4-acetamido-4,6-dideoxy-D-galactose + beta-D-ManNAcA-(1->4)-alpha-D-GlcNAc-1-diphospho-ditrans,polycis-undecaprenol(3-) → dTDP(3-) + hydron + alpha-D-FucNAc4-(1->4)-beta-D-ManNAcA-(1->4)-D-GlcNAc-undecaprenyl diphosphate(3-)  (cytosol)
   Genes: MGNJPJKJ_04766

242. Acyl-(acyl carrier protein):phosphate acyltransferase (C14:1) (__Ecoli_panGEMs__ACPPAT141)
   hydron + phosphate + Cis-tetradec-7-enoyl-[acyl-carrier protein] (n-C14:1) → Acyl carrier protein + Tetradecanoyl-phosphate (n-C14:1)  (cytosol)
   Genes: MGNJPJKJ_02845 and MGNJPJKJ_02849

243. Acyl-phosphate:glycerol-3-phosphate acyltransferase (C14:1) (__Ecoli_panGEMs__APG3PAT141)
   sn-glycerol 3-phosphate(2-) + Tetradecanoyl-phosphate (n-C14:1) → 1-tetradec-7-enoyl-sn-glycerol 3-phosphate + hydron + phosphate  (cytosol)
   Genes: MGNJPJKJ_00650

244. Acyl-(acyl carrier protein):phosphate acyltransferase (C16:1) (__Ecoli_panGEMs__ACPPAT161)
   hydron + Cis-hexadec-9-enoyl-[acyl-carrier protein] (n-C16:1) + phosphate → Acyl carrier protein + Hexadecanoyl-phosphate (n-C16:1)  (cytosol)
   Genes: MGNJPJKJ_02845 and MGNJPJKJ_02849

245. Acyl-phosphate:glycerol-3-phosphate acyltransferase (C16:1) (__Ecoli_panGEMs__APG3PAT161)
   sn-glycerol 3-phosphate(2-) + Hexadecanoyl-phosphate (n-C16:1) → 1-hexadec-9-enoyl-sn-glycerol 3-phosphate + hydron + phosphate  (cytosol)
   Genes: MGNJPJKJ_00650

246. ISC [4Fe-4S] Reduction (__Ecoli_panGEMs__I4FE4SR)
   FADH2(2-) + 2 hydron + IscU with two bound [2Fe-2S] clusters → FAD + IscU with bound [4Fe-4S] cluster  (cytosol)
   Genes: MGNJPJKJ_01267

247. ISC [4Fe-4S] Transfer (__Ecoli_panGEMs__I4FE4ST)
   4 hydron + IscU with bound [4Fe-4S] cluster → tetra-mu3-sulfido-tetrairon(2+) + IscU scaffold protein  (cytosol)
   Genes: MGNJPJKJ_01267 and MGNJPJKJ_01268

248. Iron-sulfur cluster damage (peroxide, spontaneous) (__Ecoli_panGEMs__FESD1s)
   2 tetra-mu3-sulfido-tetrairon(2+) + hydrogen peroxide + 2 hydron → 2 [3Fe-4S] damaged iron-sulfur cluster + 2 iron(3+) + 2 H2O  (cytosol)
   Genes: none (spontaneous)

249. Iron-sulfur cluster repair (__Ecoli_panGEMs__FESR)
   [3Fe-4S] damaged iron-sulfur cluster + iron(2+) → tetra-mu3-sulfido-tetrairon(2+)  (cytosol)
   Genes: MGNJPJKJ_04274

250. Iron-sulfur cluster damage (nitrous oxide, spontaneous) (__Ecoli_panGEMs__FESD2s)
   2 tetra-mu3-sulfido-tetrairon(2+) + 2 hydron + 2 nitric oxide → 2 [3Fe-4S] damaged iron-sulfur cluster + 2 iron(3+) + H2O + dinitrogen oxide  (cytosol)
   Genes: none (spontaneous)

251. ISC [2Fe-2S] regeneration (__Ecoli_panGEMs__I2FE2SR)
   [2Fe-1S] desulfurated iron-sulfur cluster + IscS with bound sulfur + IscU scaffold protein → 4 hydron + IscS sulfur acceptor protein + IscU with bound [2Fe-2S] cluster  (cytosol)
   Genes: MGNJPJKJ_01267 and MGNJPJKJ_01266

252. ISC [2Fe-2S] Transfer (__Ecoli_panGEMs__I2FE2ST)
   4 hydron + IscU with bound [2Fe-2S] cluster → di-mu-sulfido-diiron(2+) + IscU scaffold protein  (cytosol)
   Genes: MGNJPJKJ_01267 and MGNJPJKJ_01268

253. ISC [2Fe-2S] Synthesis II (__Ecoli_panGEMs__I2FE2SS2)
   FADH2(2-) + 2 iron(2+) + 2 IscS with bound sulfur + IscU with bound [2Fe-2S] cluster → FAD + 6 hydron + 2 IscS sulfur acceptor protein + IscU with two bound [2Fe-2S] clusters  (cytosol)
   Genes: MGNJPJKJ_01266 and MGNJPJKJ_01267

254. Aminomethyltransferase (THFAT:2)
   (6S)-5-formyltetrahydrofolate(2-) + hydron → H2O + (6R)-5,10-methenyltetrahydrofolate  (cytosol)
   Genes: MGNJPJKJ_00911

255. Acyl-(acyl carrier protein):phosphate acyltransferase (C12:0) (__Ecoli_panGEMs__ACPPAT120)
   Dodecanoyl-ACP (n-C12:0ACP) + hydron + phosphate → Acyl carrier protein + Dodecanoly-phosphate (n-C12:0)  (cytosol)
   Genes: MGNJPJKJ_02845 and MGNJPJKJ_02849

256. Acyl-phosphate:glycerol-3-phosphate acyltransferase (C12:0) (__Ecoli_panGEMs__APG3PAT120)
   Dodecanoly-phosphate (n-C12:0) + sn-glycerol 3-phosphate(2-) → 1-lauroyl-sn-glycerol 3-phosphate(2-) + hydron + phosphate  (cytosol)
   Genes: MGNJPJKJ_00650

257. Acyl-(acyl carrier protein):phosphate acyltransferase (C16:0) (__Ecoli_panGEMs__ACPPAT160)
   hydron + Palmitoyl-ACP (n-C16:0ACP) + phosphate → Acyl carrier protein + Hexadecanoyl-phosphate (n-C16:0)  (cytosol)
   Genes: MGNJPJKJ_02845 and MGNJPJKJ_02849

258. Acylphosphatase (C16:0) (__Ecoli_panGEMs__APH160)
   H2O + Hexadecanoyl-phosphate (n-C16:0) → 2 hydron + hexadecanoate + phosphate  (cytosol)
   Genes: MGNJPJKJ_02954

259. Dihydropteridine reductase (__Ecoli_panGEMs__DHPTDNR)
   6,7-Dihydropteridine + 3 hydron + NADPH(4-) → NADP(3-) + 5,6,7,8-tetrahydropteridine  (cytosol)
   Genes: MGNJPJKJ_03496

260. Dihydropteridine reductase (NADH) (__Ecoli_panGEMs__DHPTDNRN)
   6,7-Dihydropteridine + 3 hydron + NADH(2-) → NAD(1-) + 5,6,7,8-tetrahydropteridine  (cytosol)
   Genes: MGNJPJKJ_03496

261. Thiazole phosphate synthesis (__Ecoli_panGEMs__THZPSN3)
   ATP(4-) + dehydroglycinate + 1-deoxy-D-xylulose 5-phosphate(2-) + hydron + IscS with bound sulfur + NADPH(4-) → 4-methyl-5-(2-phosphonatooxyethyl)thiazole(2-) + adenosine 5'-monophosphate(2-) + CO2 + 2 H2O + IscS sulfur acceptor protein + NADP(3-) + diphosphate(3-)  (cytosol)
   Genes: MGNJPJKJ_03619 and MGNJPJKJ_04545 and MGNJPJKJ_01266 and MGNJPJKJ_04542 and MGNJPJKJ_04543

262. Octanoate non-lipoylated apo domain ligase (__Ecoli_panGEMs__OCTNLL)
   ATP(4-) + hydron + octanoate → adenosine 5'-monophosphate(2-) + Octanoate (protein bound) + diphosphate(3-)  (cytosol)
   Genes: MGNJPJKJ_04069

263. ATP:L-threonyl,HCO3- adenylyltransferase (__Ecoli_panGEMs__R10463)
   ATP(4-) + hydron + Ecoli_panGEMs__h2co3 + L-threonine zwitterion → Ecoli_panGEMs__C20641 + H2O + diphosphate(3-)  (cytosol)
   Genes: MGNJPJKJ_00436

264. L-threonylcarbamoyladenylate:adenine37 in tRNA N6-L-threonylcarbamoyltransferase (__Ecoli_panGEMs__R10648)
   Ecoli_panGEMs__C17324 + Ecoli_panGEMs__C20641 → Ecoli_panGEMs__C20751 + adenosine 5'-monophosphate(2-)  (cytosol)
   Genes: MGNJPJKJ_00645

265. 2-acyl-glycerophospho-glycerol acyltransferase (n-C16:0) (__Ecoli_panGEMs__2AGPGAT160)
   2-Acyl-sn-glycero-3-phosphoglycerol (n-C16:0) + ATP(4-) + hexadecanoate → adenosine 5'-monophosphate(2-) + Phosphatidylglycerol (dihexadecanoyl, n-C16:0) + diphosphate(3-)  (cytosol)
   Genes: MGNJPJKJ_00967

266. Lysophospholipase L2 (acyltransferase, 2-acyl-glycerophosphoglycerol, n-C16:0) (__Ecoli_panGEMs__LPLIPAL2ATG160)
   2-Acyl-sn-glycero-3-phosphoglycerol (n-C16:0) + Phosphatidylglycerol (dihexadecanoyl, n-C16:0) → Acyl phosphatidylglycerol (n-C16:0) + sn-glycero-3-phosphoglycerol(1-)  (cytosol)
   Genes: MGNJPJKJ_04730

267. Lysophospholipase L2 (acyltransferase, 2-acyl-glycerophosphoethanolamine, n-C16:0) (__Ecoli_panGEMs__LPLIPAL2ATE160)
   2-hexadecanoyl-sn-glycero-3-phosphoethanolamine zwitterion + Phosphatidylglycerol (dihexadecanoyl, n-C16:0) → Acyl phosphatidylglycerol (n-C16:0) + glycerophosphatidylethanolamine  (cytosol)
   Genes: MGNJPJKJ_04730

268. Acyl-phosphate:glycerol-3-phosphate acyltransferase (C16:0) (__Ecoli_panGEMs__APG3PAT160)
   sn-glycerol 3-phosphate(2-) + Hexadecanoyl-phosphate (n-C16:0) → 1-palmitoyl-sn-glycerol 3-phosphate(2-) + hydron + phosphate  (cytosol)
   Genes: MGNJPJKJ_00650

269. Acylphosphatase (C12:0) (__Ecoli_panGEMs__APH120)
   Dodecanoly-phosphate (n-C12:0) + H2O → dodecanoate + 2 hydron + phosphate  (cytosol)
   Genes: MGNJPJKJ_02954

270. Acylphosphatase (C16:1) (__Ecoli_panGEMs__APH161)
   H2O + Hexadecanoyl-phosphate (n-C16:1) → 2 hydron + palmitoleate + phosphate  (cytosol)
   Genes: MGNJPJKJ_02954

271. 2-acyl-glycerophospho-ethanolamine acyltransferase (n-C16:1) (__Ecoli_panGEMs__2AGPEAT161)
   2-Acyl-sn-glycero-3-phosphoethanolamine (n-C16:1) + ATP(4-) + palmitoleate → adenosine 5'-monophosphate(2-) + Phosphatidylethanolamine (dihexadec-9enoyl, n-C16:1) + diphosphate(3-)  (cytosol)
   Genes: MGNJPJKJ_00967

272. 2-acyl-glycerophospho-glycerol acyltransferase (n-C16:1) (__Ecoli_panGEMs__2AGPGAT161)
   2-Acyl-sn-glycero-3-phosphoglycerol (n-C16:1) + ATP(4-) + palmitoleate → adenosine 5'-monophosphate(2-) + Phosphatidylglycerol (dihexadec-9-enoyl, n-C16:1) + diphosphate(3-)  (cytosol)
   Genes: MGNJPJKJ_00967

273. Lysophospholipase L2 (acyltransferase, 2-acyl-glycerophosphoglycerol, n-C16:1) (__Ecoli_panGEMs__LPLIPAL2ATG161)
   2-Acyl-sn-glycero-3-phosphoglycerol (n-C16:1) + Phosphatidylglycerol (dihexadec-9-enoyl, n-C16:1) → Acyl phosphatidylglycerol (n-C16:1) + sn-glycero-3-phosphoglycerol(1-)  (cytosol)
   Genes: MGNJPJKJ_04730

274. Cyclopropane fatty acid synthase (Phosphatidylglycerol, n-C16:0) (__Ecoli_panGEMs__CFAS160G)
   2 (S)-S-adenosyl-L-methionine + Phosphatidylglycerol (dihexadec-9-enoyl, n-C16:1) → 2 S-adenosyl-L-homocysteine zwitterion + Cyclopropane phosphatidylglycerol (dihexadec-9,10-cyclo-anoyl, n-C16:0 cyclo) + 2 hydron  (cytosol)
   Genes: MGNJPJKJ_02246

275. Lysophospholipase L2 (acyltransferase, 2-acyl-glycerophosphoethanolamine, n-C16:1) (__Ecoli_panGEMs__LPLIPAL2ATE161)
   2-Acyl-sn-glycero-3-phosphoethanolamine (n-C16:1) + Phosphatidylglycerol (dihexadec-9-enoyl, n-C16:1) → Acyl phosphatidylglycerol (n-C16:1) + glycerophosphatidylethanolamine  (cytosol)
   Genes: MGNJPJKJ_04730

276. Acylphosphatase (C14:1) (__Ecoli_panGEMs__APH141)
   H2O + Tetradecanoyl-phosphate (n-C14:1) → 2 hydron + phosphate + myristoleate  (cytosol)
   Genes: MGNJPJKJ_02954

277. 2-acyl-glycerophospho-ethanolamine acyltransferase (n-C14:1) (__Ecoli_panGEMs__2AGPEAT141)
   2-Acyl-sn-glycero-3-phosphoethanolamine (n-C14:1) + ATP(4-) + myristoleate → adenosine 5'-monophosphate(2-) + Phosphatidylethanolamine (ditetradec-7-enoyl, n-C14:1) + diphosphate(3-)  (cytosol)
   Genes: MGNJPJKJ_00967

278. 2-acyl-glycerophospho-glycerol acyltransferase (n-C14:1) (__Ecoli_panGEMs__2AGPGAT141)
   2-Acyl-sn-glycero-3-phosphoglycerol (n-C14:1) + ATP(4-) + myristoleate → adenosine 5'-monophosphate(2-) + Phosphatidylglycerol (ditetradec-7-enoyl, n-C14:1) + diphosphate(3-)  (cytosol)
   Genes: MGNJPJKJ_00967

279. Lysophospholipase L2 (acyltransferase, 2-acyl-glycerophosphoglycerol, n-C14:1) (__Ecoli_panGEMs__LPLIPAL2ATG141)
   2-Acyl-sn-glycero-3-phosphoglycerol (n-C14:1) + Phosphatidylglycerol (ditetradec-7-enoyl, n-C14:1) → Acyl phosphatidylglycerol (n-C14:1) + sn-glycero-3-phosphoglycerol(1-)  (cytosol)
   Genes: MGNJPJKJ_04730

280. Lysophospholipase L2 (acyltransferase, 2-acyl-glycerophosphoethanolamine, n-C14:1) (__Ecoli_panGEMs__LPLIPAL2ATE141)
   2-Acyl-sn-glycero-3-phosphoethanolamine (n-C14:1) + Phosphatidylglycerol (ditetradec-7-enoyl, n-C14:1) → Acyl phosphatidylglycerol (n-C14:1) + glycerophosphatidylethanolamine  (cytosol)
   Genes: MGNJPJKJ_04730

281. acetyl-CoA:L-phenylalanine N-acetyltransferase (__Ecoli_panGEMs__R00693)
   acetyl-CoA(4-) + L-phenylalanine zwitterion → Ecoli_panGEMs__C03519 + coenzyme A(4-)  (cytosol)
   Genes: MGNJPJKJ_00280

282. Rhamanosyl-N-acetylglucosamyl-undecaprenyl diphosphate O-acetyltransferase (LPS O16 antigen biosynthesis) (__Ecoli_panGEMs__O16AT)
   acetyl-CoA(4-) + Rhamanosyl-N-acetylglucosamyl-undecaprenyl diphosphate → O-acetyl-rhamanosyl-N-acetylglucosamyl-undecaprenyl diphosphate + coenzyme A(4-)  (cytosol)
   Genes: GAP

283. Glucosyltransferase I (LPS O16 antigen biosynthesis) (__Ecoli_panGEMs__O16GLCT1)
   O-acetyl-rhamanosyl-N-acetylglucosamyl-undecaprenyl diphosphate + UDP-alpha-D-glucose(2-) → Glucosyl-O-acetyl-rhamanosyl-N-acetylglucosamyl-undecaprenyl diphosphate + hydron + UDP(3-)  (cytosol)
   Genes: GAP

284. Galactofuranosyltransferase (LPS O16 antigen biosynthesis) (__Ecoli_panGEMs__O16GALFT)
   Glucosyl-O-acetyl-rhamanosyl-N-acetylglucosamyl-undecaprenyl diphosphate + UDP-alpha-D-galactofuranose(2-) → Galactofuranosyl-glucosyl-O-acetyl-rhamanosyl-N-acetylglucosamyl-undecaprenyl diphosphate + hydron + UDP(3-)  (cytosol)
   Genes: GAP

285. Glucosyltransferase II (LPS O16 antigen biosynthesis) (__Ecoli_panGEMs__O16GLCT2)
   Galactofuranosyl-glucosyl-O-acetyl-rhamanosyl-N-acetylglucosamyl-undecaprenyl diphosphate + UDP-alpha-D-glucose(2-) → hydron + O16 antigen undecaprenyl diphosphate + UDP(3-)  (cytosol)

286. Poly-?-1,6-N-acetyl-D-glucosamine synthase (__Ecoli_panGEMs__PUACGAMS)
   Poly-?-1,6-N-acetyl-D-glucosamine + UDP(3-) ⇌ UDP-N-acetyl-alpha-D-glucosamine(2-)  (cytosol)
   Genes: MGNJPJKJ_02911 and MGNJPJKJ_02910

287. Acylphosphatase (C14:0) (__Ecoli_panGEMs__APH140)
   H2O + Tetradecanoyl-phosphate (n-C14:0) → 2 hydron + phosphate + tetradecanoate  (cytosol)
   Genes: MGNJPJKJ_02954

288. 2-acyl-glycerophospho-ethanolamine acyltransferase (n-C14:0) (__Ecoli_panGEMs__2AGPEAT140)
   PE(0:0/14:0) + ATP(4-) + tetradecanoate → adenosine 5'-monophosphate(2-) + Phosphatidylethanolamine (ditetradecanoyl, n-C14:0) + diphosphate(3-)  (cytosol)
   Genes: MGNJPJKJ_00967

289. 2-acyl-glycerophospho-glycerol acyltransferase (n-C14:0) (__Ecoli_panGEMs__2AGPGAT140)
   2-Acyl-sn-glycero-3-phosphoglycerol (n-C14:0) + ATP(4-) + tetradecanoate → adenosine 5'-monophosphate(2-) + Phosphatidylglycerol (ditetradecanoyl, n-C14:0) + diphosphate(3-)  (cytosol)
   Genes: MGNJPJKJ_00967

290. Lysophospholipase L2 (acyltransferase, 2-acyl-glycerophosphoglycerol, n-C14:0) (__Ecoli_panGEMs__LPLIPAL2ATG140)
   2-Acyl-sn-glycero-3-phosphoglycerol (n-C14:0) + Phosphatidylglycerol (ditetradecanoyl, n-C14:0) → Acyl phosphatidylglycerol (n-C14:0) + sn-glycero-3-phosphoglycerol(1-)  (cytosol)
   Genes: MGNJPJKJ_04730

291. Lysophospholipase L2 (acyltransferase, 2-acyl-glycerophosphoethanolamine, n-C14:0) (__Ecoli_panGEMs__LPLIPAL2ATE140)
   PE(0:0/14:0) + Phosphatidylglycerol (ditetradecanoyl, n-C14:0) → Acyl phosphatidylglycerol (n-C14:0) + glycerophosphatidylethanolamine  (cytosol)
   Genes: MGNJPJKJ_04730

292. SUF Cysteine desulfuration (__Ecoli_panGEMs__SCYSDS)
   L-cysteine zwitterion + SufSE sulfur acceptor complex → L-alanine + SufSE with bound sulfur  (cytosol)
   Genes: MGNJPJKJ_02227 and MGNJPJKJ_02228

293. Ferrichrome reductase (__Ecoli_panGEMs__FECRMR1)
   FADH2(2-) + 2 Ferrichrome → FAD + 2 iron(2+) + 2 Ferrichrome minus Fe(III) + 2 hydron  (cytosol)

294. Aerobactin reductase (__Ecoli_panGEMs__ARBTNR1)
   2 Aerobactin + FADH2(2-) → 2 aerobactinate(3-) + FAD + 2 iron(2+) + 2 hydron  (cytosol)

295. Ferroxamine reductase (__Ecoli_panGEMs__FEOXAMR1)
   FADH2(2-) + 2 Generic ferrioxamine-Fe-III → FAD + 2 iron(2+) + 2 Ferroxamine minus Fe(3) + 2 hydron  (cytosol)
   Genes: MGNJPJKJ_04090

296. Fe(III)hydroxamate reductase (__Ecoli_panGEMs__FE3HOXR1)
   FADH2(2-) + 2 Fe(III)hydroxamate → FAD + 2 iron(2+) + 2 Fe(III)hydoxamate, unloaded + 2 hydron  (cytosol)

297. Coprogen(Fe(III)) reductase (__Ecoli_panGEMs__CPGNR1)
   2 Coprogen + FADH2(2-) → 2 Coprogen unloaded (no Fe(III)) + FAD + 2 iron(2+) + 2 hydron  (cytosol)

298. Acyl-CoA dehydrogenase (hexadecanoyl-CoA) (__Ecoli_panGEMs__ACOAD7f)
   FAD + palmitoyl-CoA(4-) ⇌ FADH2(2-) + (E)-hexadec-2-enoyl-CoA(4-)  (cytosol)
   Genes: MGNJPJKJ_03823

299. Acyl-CoA dehydrogenase (octadecanoyl-CoA) (__Ecoli_panGEMs__ACOAD8f)
   FAD + stearoyl-CoA(4-) ⇌ FADH2(2-) + trans-2-octadecenoyl-CoA(4-)  (cytosol)
   Genes: MGNJPJKJ_03823

300. Acyl-CoA dehydrogenase (dodecanoyl-CoA) (__Ecoli_panGEMs__ACOAD5f)
   lauroyl-CoA(4-) + FAD ⇌ trans-dodec-2-enoyl-CoA(4-) + FADH2(2-)  (cytosol)
   Genes: MGNJPJKJ_03823

301. Acyl-CoA dehydrogenase (octanoyl-CoA) (__Ecoli_panGEMs__ACOAD3f)
   FAD + octanoyl-CoA(4-) ⇌ FADH2(2-) + trans-oct-2-enoyl-CoA(4-)  (cytosol)
   Genes: MGNJPJKJ_03823

302. Acyl-CoA dehydrogenase (hexanoyl-CoA) (__Ecoli_panGEMs__ACOAD2f)
   FAD + hexanoyl-CoA(4-) ⇌ FADH2(2-) + trans-hex-2-enoyl-CoA(4-)  (cytosol)
   Genes: MGNJPJKJ_03823

303. Acyl-CoA dehydrogenase (decanoyl-CoA) (__Ecoli_panGEMs__ACOAD4f)
   decanoyl-CoA(4-) + FAD ⇌ trans-dec-2-enoyl-CoA(4-) + FADH2(2-)  (cytosol)
   Genes: MGNJPJKJ_03823

304. Acyl-CoA dehydrogenase (tetradecanoyl-CoA) (__Ecoli_panGEMs__ACOAD6f)
   FAD + myristoyl-CoA(4-) ⇌ FADH2(2-) + trans-tetradec-2-enoyl-CoA(4-)  (cytosol)
   Genes: MGNJPJKJ_03823

305. Acyl-CoA dehydrogenase (butanoyl-CoA) (__Ecoli_panGEMs__ACOAD1fr)
   crotonoyl-CoA(4-) + FADH2(2-) → butyryl-CoA(4-) + FAD  (cytosol)
   Genes: MGNJPJKJ_02212

306. Acyl-CoA dehydrogenase (butanoyl-CoA) (__Ecoli_panGEMs__ACOAD1fr:2)
   butyryl-CoA(4-) + FAD → crotonoyl-CoA(4-) + FADH2(2-)  (cytosol)
   Genes: MGNJPJKJ_03823

307. Acylphosphatase (C18:0) (__Ecoli_panGEMs__APH180)
   H2O + Octadecanoyl-phosphate (n-C18:0) → 2 hydron + octadecanoate + phosphate  (cytosol)
   Genes: MGNJPJKJ_02954

308. 2-acyl-glycerophospho-glycerol acyltransferase (n-C18:0) (__Ecoli_panGEMs__2AGPGAT180)
   2-Acyl-sn-glycero-3-phosphoglycerol (n-C18:0) + ATP(4-) + octadecanoate → adenosine 5'-monophosphate(2-) + Phosphatidylglycerol (dioctadecanoyl, n-C18:0) + diphosphate(3-)  (cytosol)
   Genes: MGNJPJKJ_00967

309. Phosphatidylglycerol synthase (n-C14:1) (__Ecoli_panGEMs__PGSA141)
   CDP-1,2-ditetradec-7-enoylglycerol + sn-glycerol 3-phosphate(2-) → cytidine 5'-monophosphate(2-) + hydron + Phosphatidylglycerophosphate (ditetradec-7-enoyl, n-C14:1)  (cytosol)
   Genes: MGNJPJKJ_01939

310. Phosphatidylglycerol phosphate phosphatase (n-C14:1) (__Ecoli_panGEMs__PGPP141)
   H2O + Phosphatidylglycerophosphate (ditetradec-7-enoyl, n-C14:1) → Phosphatidylglycerol (ditetradec-7-enoyl, n-C14:1) + phosphate  (cytosol)
   Genes: MGNJPJKJ_03624 or MGNJPJKJ_02509

311. Phosphatidylserine syntase (n-C14:1) (__Ecoli_panGEMs__PSSA141)
   CDP-1,2-ditetradec-7-enoylglycerol + L-serine → cytidine 5'-monophosphate(2-) + hydron + Phosphatidylserine (ditetradec-7-enoyl, n-C14:1)  (cytosol)
   Genes: MGNJPJKJ_01217

312. Phosphatidylserine syntase (n-C18:0) (__Ecoli_panGEMs__PSSA180)
   CDP-1,2-dioctadecanoylglycerol + L-serine → cytidine 5'-monophosphate(2-) + hydron + Phosphatidylserine (dioctadecanoyl, n-C18:0)  (cytosol)
   Genes: MGNJPJKJ_01217

313. CDP-Diacylglycerol pyrophostatase (n-C18:0) (__Ecoli_panGEMs__CDAPPA180)
   CDP-1,2-dioctadecanoylglycerol + H2O → cytidine 5'-monophosphate(2-) + 2 hydron + 1,2-dioctadecanoyl-sn-glycerol 3-phosphate  (cytosol)
   Genes: MGNJPJKJ_04619

314. Phosphatidate phosphatase (n-C18:0) (__Ecoli_panGEMs__PAPA180)
   H2O + 1,2-dioctadecanoyl-sn-glycerol 3-phosphate → 1,2-dioctadecanoyl-sn-glycerol + phosphate  (cytosol)
   Genes: MGNJPJKJ_02509

315. Diacylglycerol kinase (n-C18:0) (__Ecoli_panGEMs__DAGK180)
   1,2-dioctadecanoyl-sn-glycerol + ATP(4-) → ADP(3-) + hydron + 1,2-dioctadecanoyl-sn-glycerol 3-phosphate  (cytosol)
   Genes: MGNJPJKJ_04485

316. CDP-Diacylglycerol pyrophostatase (n-C14:0) (__Ecoli_panGEMs__CDAPPA140)
   CDP-1,2-ditetradecanoylglycerol + H2O → cytidine 5'-monophosphate(2-) + 2 hydron + 1,2-dimyrsitoylphosphatidate(2-)  (cytosol)
   Genes: MGNJPJKJ_04619

317. Phosphatidylglycerol synthase (n-C14:0) (__Ecoli_panGEMs__PGSA140)
   CDP-1,2-ditetradecanoylglycerol + sn-glycerol 3-phosphate(2-) → cytidine 5'-monophosphate(2-) + hydron + Phosphatidylglycerophosphate (ditetradecanoyl, n-C14:0)  (cytosol)
   Genes: MGNJPJKJ_01939

318. Phosphatidylglycerol phosphate phosphatase (n-C14:0) (__Ecoli_panGEMs__PGPP140)
   H2O + Phosphatidylglycerophosphate (ditetradecanoyl, n-C14:0) → Phosphatidylglycerol (ditetradecanoyl, n-C14:0) + phosphate  (cytosol)
   Genes: MGNJPJKJ_03624 or MGNJPJKJ_02509

319. Lipid A disaccaride synthase (__Ecoli_panGEMs__LPADSS)
   lipid X(2-) + UDP-2,3-bis(3-hydroxytetradecanoyl)glucosamine → hydron + 2,3,2',3'-tetrakis(3-hydroxytetradecanoyl)-alpha-D-glucosaminyl-1,6-beta-D-glucosamine 1-phosphate(2-) + UDP(3-)  (cytosol)
   Genes: MGNJPJKJ_03861

320. 3-hydroxyacyl-[acyl-carrier-protein] dehydratase (n-C14:0) (__Ecoli_panGEMs__3HAD140)
   (R)-3-Hydroxytetradecanoyl-[acyl-carrier protein] → H2O + Trans-Tetradec-2-enoyl-[acyl-carrier protein]  (cytosol)
   Genes: MGNJPJKJ_02968 or MGNJPJKJ_03863

321. Phosphatidylglycerol synthase (n-C18:1) (__Ecoli_panGEMs__PGSA181)
   CDP-1,2-dioctadec-11-enoylglycerol + sn-glycerol 3-phosphate(2-) → cytidine 5'-monophosphate(2-) + hydron + Phosphatidylglycerophosphate (dioctadec-11-enoyl, n-C18:1)  (cytosol)
   Genes: MGNJPJKJ_01939

322. Phosphatidylglycerol phosphate phosphatase (n-C18:1) (__Ecoli_panGEMs__PGPP181)
   H2O + Phosphatidylglycerophosphate (dioctadec-11-enoyl, n-C18:1) → Phosphatidylglycerol (dioctadec-11-enoyl, n-C18:1) + phosphate  (cytosol)
   Genes: MGNJPJKJ_02509 or MGNJPJKJ_03624

323. Lysophospholipase L2 (acyltransferase, 2-acyl-glycerophosphoglycerol, n-C18:1) (__Ecoli_panGEMs__LPLIPAL2ATG181)
   2-Acyl-sn-glycero-3-phosphoglycerol (n-C18:1) + Phosphatidylglycerol (dioctadec-11-enoyl, n-C18:1) → Acyl phosphatidylglycerol (n-C18:1) + sn-glycero-3-phosphoglycerol(1-)  (cytosol)
   Genes: MGNJPJKJ_04730

324. Lysophospholipase L2 (acyltransferase, 2-acyl-glycerophosphoethanolamine, n-C18:1) (__Ecoli_panGEMs__LPLIPAL2ATE181)
   2-Acyl-sn-glycero-3-phosphoethanolamine (n-C18:1) + Phosphatidylglycerol (dioctadec-11-enoyl, n-C18:1) → Acyl phosphatidylglycerol (n-C18:1) + glycerophosphatidylethanolamine  (cytosol)
   Genes: MGNJPJKJ_04730

325. Cyclopropane fatty acid synthase (Phosphatidylglycerol, n-C18:0) (__Ecoli_panGEMs__CFAS180G)
   2 (S)-S-adenosyl-L-methionine + Phosphatidylglycerol (dioctadec-11-enoyl, n-C18:1) → 2 S-adenosyl-L-homocysteine zwitterion + Cyclopropane phosphatidylglycerol (dioctadec-11,12-cyclo-anoyl, n-C18:0 cyclo) + 2 hydron  (cytosol)
   Genes: MGNJPJKJ_02246

326. Phosphatidylserine syntase (n-C18:1) (__Ecoli_panGEMs__PSSA181)
   CDP-1,2-dioctadec-11-enoylglycerol + L-serine → cytidine 5'-monophosphate(2-) + hydron + Phosphatidylserine (dioctadec-11-enoyl, n-C18:1)  (cytosol)
   Genes: MGNJPJKJ_01217

327. Ribonucleoside-diphosphate reductase (GDP) (glutaredoxin) (__Ecoli_panGEMs__RNDR2b)
   GDP(3-) + Glutaredoxin (reduced) → dGDP(3-) + Glutaredoxin (oxidized) + H2O  (cytosol)
   Genes: (MGNJPJKJ_03214 and MGNJPJKJ_01167 and MGNJPJKJ_01166) or (MGNJPJKJ_01167 and MGNJPJKJ_01166 and MGNJPJKJ_02874) or (MGNJPJKJ_01167 and MGNJPJKJ_01166 and MGNJPJKJ_02254) or (MGNJPJKJ_01167 and MGNJPJKJ_01166 and MGNJPJKJ_00099)

328. Phosphatidylserine syntase (n-C16:1) (__Ecoli_panGEMs__PSSA161)
   CDP-1,2-dihexadec-9-enoylglycerol + L-serine → cytidine 5'-monophosphate(2-) + hydron + Phosphatidylserine (dihexadec-9-enoyl, n-C16:1)  (cytosol)
   Genes: MGNJPJKJ_01217

329. Phosphatidylglycerol synthase (n-C16:1) (__Ecoli_panGEMs__PGSA161)
   CDP-1,2-dihexadec-9-enoylglycerol + sn-glycerol 3-phosphate(2-) → cytidine 5'-monophosphate(2-) + hydron + Phosphatidylglycerophosphate (dihexadec-9-enoyl, n-C16:1)  (cytosol)
   Genes: MGNJPJKJ_01939

330. Phosphatidylglycerol phosphate phosphatase (n-C16:1) (__Ecoli_panGEMs__PGPP161)
   H2O + Phosphatidylglycerophosphate (dihexadec-9-enoyl, n-C16:1) → Phosphatidylglycerol (dihexadec-9-enoyl, n-C16:1) + phosphate  (cytosol)
   Genes: MGNJPJKJ_03624 or MGNJPJKJ_02509

331. FMNH2-dependent monooxygenase (butanesulfonate) (__Ecoli_panGEMs__FDMO4)
   butane-1-sulfonate + FMNH2(2-) + dioxygen → butanal + FMN + H2O + hydron + sulfite  (cytosol)
   Genes: MGNJPJKJ_02980

332. Fe(III)hydroxamate reductase (__Ecoli_panGEMs__FE3HOXR2)
   2 Fe(III)hydroxamate + FMNH2(2-) → 2 iron(2+) + 2 Fe(III)hydoxamate, unloaded + FMN + 2 hydron  (cytosol)

333. FMNH2-dependent monooxygenase (sulfoacetate) (__Ecoli_panGEMs__FDMO6)
   FMNH2(2-) + dioxygen + sulfonatoacetate → FMN + glyoxylate + H2O + hydron + sulfite  (cytosol)
   Genes: MGNJPJKJ_02980

334. Ferrichrome reductase (__Ecoli_panGEMs__FECRMR2)
   2 Ferrichrome + FMNH2(2-) → 2 iron(2+) + 2 Ferrichrome minus Fe(III) + FMN + 2 hydron  (cytosol)

335. Aerobactin reductase (__Ecoli_panGEMs__ARBTNR2)
   2 Aerobactin + FMNH2(2-) → 2 aerobactinate(3-) + 2 iron(2+) + FMN + 2 hydron  (cytosol)

336. Ferroxamine reductase (__Ecoli_panGEMs__FEOXAMR2)
   2 Generic ferrioxamine-Fe-III + FMNH2(2-) → 2 iron(2+) + 2 Ferroxamine minus Fe(3) + FMN + 2 hydron  (cytosol)
   Genes: MGNJPJKJ_04090

337. Fe-enterobactin reduction (Fe(III)-unloading) (__Ecoli_panGEMs__FEENTERR2)
   2 Fe-enterobactin + FMNH2(2-) → 2 enterobactin + 2 iron(2+) + FMN + 2 hydron  (cytosol)

338. FMNH2-dependent monooxygenase (methanesulfonate) (__Ecoli_panGEMs__FDMO2)
   FMNH2(2-) + methanesulfonate + dioxygen → formaldehyde + FMN + H2O + hydron + sulfite  (cytosol)
   Genes: MGNJPJKJ_02980

339. Coprogen(Fe(III)) reductase (__Ecoli_panGEMs__CPGNR2)
   2 Coprogen + FMNH2(2-) → 2 Coprogen unloaded (no Fe(III)) + 2 iron(2+) + FMN + 2 hydron  (cytosol)

340. Dihydroneopterin aldolase reversible (__Ecoli_panGEMs__DHNPA2r)
   Dihydroneopterin ⇌ 2-amino-6-(hydroxymethyl)-7,8-dihydropteridin-4-ol + (Z)-1,2-ethenediol  (cytosol)
   Genes: MGNJPJKJ_00651

341. CDP-Diacylglycerol pyrophostatase (n-C12:0) (__Ecoli_panGEMs__CDAPPA120)
   CDP-1,2-didodecanoylglycerol + H2O → cytidine 5'-monophosphate(2-) + 2 hydron + 1,2-didodecanoyl-sn-glycerol 3-phosphate  (cytosol)
   Genes: MGNJPJKJ_04619

342. Phosphatidylserine syntase (n-C12:0) (__Ecoli_panGEMs__PSSA120)
   CDP-1,2-didodecanoylglycerol + L-serine → cytidine 5'-monophosphate(2-) + hydron + Phosphatidylserine (didodecanoyl, n-C12:0)  (cytosol)
   Genes: MGNJPJKJ_01217

343. Acyl-phosphate:glycerol-3-phosphate acyltransferase (C18:1) (__Ecoli_panGEMs__APG3PAT181)
   sn-glycerol 3-phosphate(2-) + Octadecanoyl-phosphate (n-C18:1) → 1-octadec-11-enoyl-sn-glycerol 3-phosphate + hydron + phosphate  (cytosol)
   Genes: MGNJPJKJ_00650

344. Acylphosphatase (C18:1) (__Ecoli_panGEMs__APH181)
   H2O + Octadecanoyl-phosphate (n-C18:1) → 2 hydron + oleate + phosphate  (cytosol)
   Genes: MGNJPJKJ_02954

345. 2-acyl-glycerophospho-glycerol acyltransferase (n-C18:1) (__Ecoli_panGEMs__2AGPGAT181)
   2-Acyl-sn-glycero-3-phosphoglycerol (n-C18:1) + ATP(4-) + oleate → adenosine 5'-monophosphate(2-) + Phosphatidylglycerol (dioctadec-11-enoyl, n-C18:1) + diphosphate(3-)  (cytosol)
   Genes: MGNJPJKJ_00967

346. 2-acyl-glycerophospho-ethanolamine acyltransferase (n-C18:1) (__Ecoli_panGEMs__2AGPEAT181)
   2-Acyl-sn-glycero-3-phosphoethanolamine (n-C18:1) + ATP(4-) + oleate → adenosine 5'-monophosphate(2-) + Phosphatidylethanolamine (dioctadec-11-enoyl, n-C18:1) + diphosphate(3-)  (cytosol)
   Genes: MGNJPJKJ_00967

347. L-methionine-S-oxide reductase (__Ecoli_panGEMs__METSOXR1)
   L-methionine (S)-S-oxide + Reduced thioredoxin → H2O + L-methionine + Oxidized thioredoxin  (cytosol)
   Genes: (MGNJPJKJ_01220 and MGNJPJKJ_04265) or (MGNJPJKJ_04777 and MGNJPJKJ_04265) or (MGNJPJKJ_00160 and MGNJPJKJ_01220) or (MGNJPJKJ_00160 and MGNJPJKJ_04777)

348. L-methionine-R-sulfoxide reductase (__Ecoli_panGEMs__METSOXR2)
   L-methionine (R)-S-oxide + Reduced thioredoxin → H2O + L-methionine + Oxidized thioredoxin  (cytosol)
   Genes: (MGNJPJKJ_01220 and MGNJPJKJ_02131) or (MGNJPJKJ_04777 and MGNJPJKJ_02131) or (MGNJPJKJ_02083 and MGNJPJKJ_04777) or (MGNJPJKJ_02083 and MGNJPJKJ_01220)

349. Ribonucleoside-diphosphate reductase (GDP) (__Ecoli_panGEMs__RNDR2)
   GDP(3-) + Reduced thioredoxin → dGDP(3-) + H2O + Oxidized thioredoxin  (cytosol)
   Genes: (MGNJPJKJ_04777 and MGNJPJKJ_01574 and MGNJPJKJ_01573) or (MGNJPJKJ_01220 and MGNJPJKJ_01574 and MGNJPJKJ_01573)